# Sulfur metabolism - Brucella suis ZW046
KEGG pathway bsg00920
Organism: Brucella suis ZW046 (Prokaryotes > Bacteria > Alphaproteobacteria > Brucella)
Genes are placed on KEGG's reference pathway by orthology. The organism may not use every step.
Class: Metabolism > Energy metabolism

Assimilatory sulfate reduction, sulfate => H2S (module M00176, complete in this genome)
1) Sulfate <=> Adenylyl sulfate. ATP + Sulfate <=> Diphosphate + Adenylyl sulfate (R00529, EC 2.7.7.4). Catalysed by bifunctional enzyme CysN/CysC: IY72_00805; sulfate adenylyltransferase subunit 2: IY72_00800.
2) Adenylyl sulfate => 3'-Phosphoadenylyl sulfate. ATP + Adenylyl sulfate <=> ADP + 3'-Phosphoadenylyl sulfate (R00509, EC 2.7.1.25). Catalysed by bifunctional enzyme CysN/CysC: IY72_00805.
3) 3'-Phosphoadenylyl sulfate => Sulfite. Thioredoxin + 3'-Phosphoadenylyl sulfate <=> Thioredoxin disulfide + Sulfite + Adenosine 3',5'-bisphosphate (R02021, EC 1.8.4.8). Catalysed by phosphoadenosine phosphosulfate reductase: IY72_00755.
4) Sulfite <=> Hydrogen sulfide. Hydrogen sulfide + 3 NADP+ + 3 H2O <=> Sulfite + 3 NADPH + 3 H+ (R00858, EC 1.8.1.2). Catalysed by sulfite reductase (NADPH) flavoprotein alpha-component: IY72_11780; sulfite reductase (NADPH) hemoprotein beta-component: IY72_00750.

Cysteine biosynthesis, serine => cysteine (module M00021, complete in this genome)
1) L-Serine => O-Acetyl-L-serine. L-Serine + Acetyl-CoA <=> O-Acetyl-L-serine + CoA (R00586, EC 2.3.1.30). Catalysed by serine O-acetyltransferase: IY72_05990.
2) O-Acetyl-L-serine + Hydrogen sulfide => L-Cysteine. O-Acetyl-L-serine + Hydrogen sulfide <=> L-Cysteine + Acetate (R00897, EC 2.5.1.47). Catalysed by cysteine synthase: IY72_04965.

Further reactions
3-(Methylthio)propanoyl-CoA => 3-(Methylthio)acryloyl-CoA. 3-(Methylthio)propanoyl-CoA + Acceptor <=> 3-(Methylthio)acryloyl-CoA + Reduced acceptor (R11130, EC 1.3.99.41). Catalysed by 3-(methylsulfanyl)propanoyl-CoA dehydrogenase: IY72_01845, IY72_14940.
3'-Phosphoadenylyl sulfate => Adenylyl sulfate. 3'-Phosphoadenylyl sulfate + H2O <=> Adenylyl sulfate + Orthophosphate (R00508, EC 3.1.3.7). Catalysed by 3'(2'), 5'-bisphosphate nucleotidase: IY72_00810.
O-Succinyl-L-homoserine + Hydrogen sulfide => Succinate + L-Homocysteine. O-Succinyl-L-homoserine + Hydrogen sulfide <=> L-Homocysteine + Succinate (R01288, EC 2.5.1.-). Catalysed by O-succinylhomoserine sulfhydrylase: IY72_01355.
Thiosulfate => Sulfite. Thiosulfate + Cyanide ion <=> Sulfite + Thiocyanate (R01931, EC 2.8.1.1). Catalysed by thiosulfate/3-mercaptopyruvate sulfurtransferase: sseA (IY72_04975).
L-Homoserine => O-Succinyl-L-homoserine. Succinyl-CoA + L-Homoserine <=> CoA + O-Succinyl-L-homoserine (R01777, EC 2.3.1.46). Catalysed by homoserine O-succinyltransferase/O-acetyltransferase: IY72_13050.

Other genes on the map
IY72_06325: thiosulfate transporter subunit [K02048]
IY72_00400: sulfate transporter subunit [K23163]
IY72_00405: sulfate/thiosulfate transporter subunit [K02046]
IY72_06320: sulfate/thiosulfate transporter subunit [K02046]
cysW (IY72_00410): sulfate/thiosulfate transporter permease subunit [K02047]
IY72_06315: sulfate ABC transporter permease [K02047]
IY72_00415: sulfate ABC transporter ATP-binding protein [K02045; EC 7.3.2.3]
IY72_16950: bicyclomycin resistance protein [K15553]
IY72_12020: ABC transporter substrate-binding protein [K15553]
IY72_16960: ABC transporter permease [K15554]
IY72_12025: ABC transporter permease [K15554]
IY72_16955: ATP-binding protein [K15555; EC 7.6.2.14]
IY72_12030: nitrate ABC transporter ATP-binding protein [K15555; EC 7.6.2.14]

Modules complete in this genome
Cysteine biosynthesis, serine => cysteine (M00021)
Assimilatory sulfate reduction, sulfate => H2S (M00176)
